reduced_model_S5 (LewisLabUCSD/iCHO3K): TRANSPORT, PEROXISOMAL
Organism: an organism or community that the file does not name
67 reactions and 28 genes.

- 3-Hydroxy-Adipate [peroxisome] → 3-Hydroxy-Adipate [cytosol]. Transport of 3-Hydroxy-Adipate, Peroxisomal, no gene assigned.
- acetoacetate [cytosol] ⇌ acetoacetate [peroxisome]. acetoacetate intracellular transport unknown mechanism, no gene assigned.
- acetaldehyde [peroxisome] ⇌ acetaldehyde [cytosol]. acetaldehyde peroxisomal diffusion, no gene assigned.
- Dihydroxyacetone phosphate acyl ester [cytosol] ⇌ Dihydroxyacetone phosphate acyl ester [peroxisome]. intracellular transport (peroxisome), no gene assigned.
- adp c10h12n5o10p2 [cytosol] ⇌ adp c10h12n5o10p2 [peroxisome]. ADP transporter, peroxisomal, encoded by Slc25a17.
- 2-oxoglutarate [cytosol] ⇌ 2-oxoglutarate [peroxisome]. AKG transporter, peroxisome, no gene assigned.
- 2-oxoglutarate [cytosol] + isocitrate [peroxisome] ⇌ isocitrate [cytosol] + 2-oxoglutarate [peroxisome]. Active transport, no gene assigned.
- 2-oxoglutarate [cytosol] + isocitrate [mitochondrion] ⇌ 2-oxoglutarate [mitochondrion] + isocitrate [cytosol]. Oxoglutarate/isocitrate carrier, mitochondrial, encoded by Slc25a1.
- amp c10h12n5o7p [cytosol] ⇌ amp c10h12n5o7p [peroxisome]. AMP transporter, peroxisome, encoded by Slc25a17.
- atp c10h12n5o13p3 [cytosol] + h2o [cytosol] + arachidyl coenzyme a [cytosol] → H+ [cytosol] + phosphate [cytosol] + adp c10h12n5o10p2 [cytosol] + arachidyl coenzyme a [peroxisome]. fatty acid intracellular transport, encoded by Slc27a1 or Slc27a4 or Cd36.
- d-aspartate(1-) [peroxisome] ⇌ d-aspartate(1-) [cytosol]. D-aspartate transport, peroxisomal, no gene assigned.
- CoA [cytosol] ⇌ CoA [peroxisome]. coenzyme A transport, peroxisomal, encoded by Slc25a17.
- atp c10h12n5o13p3 [cytosol] + h2o [cytosol] + dihomo-gamma-linolenyl coenzyme a [cytosol] ⇌ H+ [cytosol] + phosphate [cytosol] + adp c10h12n5o10p2 [cytosol] + dihomo-gamma-linolenyl coenzyme a [peroxisome]. fatty acid intracellular transport, no gene assigned.
- (5z,9e,14z)-(8xi,11r,12s)-11,12-epoxy-8-hydroxyicosa-5,9,14-trienoate [peroxisome] ⇌ (5z,9e,14z)-(8xi,11r,12s)-11,12-epoxy-8-hydroxyicosa-5,9,14-trienoate [extracellular space]. EDRxns038, encoded by Slc27a1.
- atp c10h12n5o13p3 [cytosol] + h2o [cytosol] + eicosatetranoyl coenzyme a [cytosol] → H+ [cytosol] + phosphate [cytosol] + adp c10h12n5o10p2 [cytosol] + eicosatetranoyl-coa; (8z,11z,14z,17z)-eicosatetraenoyl-coa [peroxisome]. fatty acid intracellular transport, encoded by Abcd1 and Abcd2.
- ethanol [cytosol] ⇌ ethanol [peroxisome]. ethanol reversible peroxisomal transport, no gene assigned.
- FADH2 [cytosol] ⇌ FADH2 [peroxisome]. FADH2 transporter, peroxisomal, no gene assigned.
- FAD [cytosol] ⇌ FAD [peroxisome]. FAD transporter, peroxisomal, encoded by Slc25a17.
- formyl-coa(4-) [peroxisome] ⇌ formyl-coa(4-) [cytosol]. formyl coa transport, no gene assigned.
- farnesyl diphosphate [peroxisome] ⇌ farnesyl diphosphate [endoplasmic reticulum]. lipid, flip-flop intracellular transport, no gene assigned.
- glycerol 3-phosphate [peroxisome] ⇌ glycerol 3-phosphate [cytosol]. Glycerol phopshate free diffusion, no gene assigned.
- hydrogen peroxide [cytosol] ⇌ hydrogen peroxide [peroxisome]. hydrogen peroxide peroxisomal transport via diffusion, no gene assigned.
- hexacosanoyl coa n c260coa c47h82n7o17p3s [cytosol] ⇌ hexacosanoyl coa n c260coa c47h82n7o17p3s [peroxisome]. fatty acid intracellular transport, no gene assigned.
- (25r)-3alpha,7alpha,12alpha-trihydroxy-5beta-cholestan-26-oyl coenzyme a [cytosol] ⇌ 3alpha,7alpha,12alpha-trihydroxy-5beta-cholestanoyl-coa [peroxisome]. 7Alpha-Hydroxycholest-4-En-3-One 12Alpha-Hydroxylase, encoded by LOC100770995.
- atp c10h12n5o13p3 [cytosol] + h2o [cytosol] + 13z-eicosenoyl coenzyme a [cytosol] → H+ [cytosol] + phosphate [cytosol] + adp c10h12n5o10p2 [cytosol] + 13z-eicosenoyl coenzyme a [peroxisome]. HMR_3017, encoded by Idh3g or Pdzd4 or Abcd1 or Slc6a8 or Pnck or Dusp9 or Ssr4 or Srpk3 or Bcap31 or Plxnb3 or L1cam.
- 17z-hexacosenoyl coenzyme a [cytosol] → 17z-hexacosenoyl coenzyme a [peroxisome]. HMR 3023, encoded by Abcd1.
- hypoxanthine [cytosol] → hypoxanthine [peroxisome]. hypoxanthine diffusion in peroxisome, no gene assigned.
- (s)-malate(2-) [peroxisome] ⇌ (s)-malate(2-) [cytosol]. Transport reaction for malate, no gene assigned.
- NADH [cytosol] ⇌ NADH [peroxisome]. NADH transporter, peroxisome, encoded by Slc25a17.
- NAD+ [peroxisome] ⇌ NAD+ [cytosol]. transport of NAD into peroxisome, no gene assigned.
- sodium [cytosol] ⇌ sodium [peroxisome]. sodium transport via diffusion (peroxisome), encoded by Pxmp2 or Pex11a or LOC100771214.
- ammonium [cytosol] ⇌ ammonium [peroxisome]. ammonia peroxisomal transport, encoded by Pxmp2 or Pex11a or LOC100771214.
- atp c10h12n5o13p3 [cytosol] + h2o [cytosol] + 9-octadecenoyl-coa; cis-9-octadecenoyl-coa [cytosol] ⇌ H+ [cytosol] + phosphate [cytosol] + adp c10h12n5o10p2 [cytosol] + 9-octadecenoyl coenzyme a [peroxisome]. fatty acid intracellular transport, no gene assigned.
- phosphate [cytosol] ⇌ phosphate [peroxisome]. Phosphate transporter, peroxisome, no gene assigned.
- pristanoyl-coa; 2,6,10,14-tetramethylpentadecanoyl-coa [peroxisome] ⇌ pristanoyl-coa; 2,6,10,14-tetramethylpentadecanoyl-coa [cytosol]. pristcoa peroxisomal transport, no gene assigned.
- phytanoyl-coa(4-) [cytosol] ⇌ phytanoyl-coa(4-) [peroxisome]. Sterol carrier protein 2, encoded by Scp2.
- 4,8 dimethylnonanoyl-coa [cytosol] ⇌ 4,8 dimethylnonanoyl-coa [peroxisome]. Sterol carrier protein 2, encoded by Scp2.
- succinate [cytosol] ⇌ succinate [peroxisome]. succinate transporter, peroxisome, no gene assigned.
- chloride [peroxisome] ⇌ chloride [extracellular space]. SameRxns133, no gene assigned.
- tetracosahexaenoyl coenzyme a [cytosol] ⇌ tetracosahexaenoyl coenzyme a [peroxisome]. fatty acid intracellular transport, no gene assigned.
- tetracosapentaenoyl coenzyme a, n-3 [cytosol] ⇌ tetracosapentaenoyl coenzyme a, n-3 [peroxisome]. fatty acid intracellular transport, no gene assigned.
- tetracosapentaenoyl coenzyme a, n-6 [cytosol] ⇌ tetracosapentaenoyl coenzyme a, n-6 [peroxisome]. fatty acid intracellular transport, no gene assigned.
- tetracosatetraenoyl coenzyme a [cytosol] ⇌ tetracosatetraenoyl coenzyme a [peroxisome]. fatty acid intracellular transport, no gene assigned.
- urate c5h4n4o3 [peroxisome] → urate c5h4n4o3 [cytosol]. urate export from peroxisome, no gene assigned.
- taurine c2h7no3s [cytosol] → taurine c2h7no3s [peroxisome]. Neurotransmitter:Sodium Symporter (NSS) TCDB:2.A.22.3.3, encoded by Slc6a6.
- (r)-mevalonate; 3,5-dihydroxy-3-methylvaleric acid [cytosol] ⇌ (r)-mevalonate; 3,5-dihydroxy-3-methylvaleric acid [peroxisome]. MCT 1 Transport reaction, encoded by Slc16a1.
- dihydroxyacetone phosphate [cytosol] ⇌ dihydroxyacetone phosphate [peroxisome]. Free diffusion, no gene assigned.
- atp c10h12n5o13p3 [cytosol] + h2o [cytosol] + arachidonic acid [cytosol] → H+ [cytosol] + phosphate [cytosol] + adp c10h12n5o10p2 [cytosol] + arachidonic acid [peroxisome]. ATP-binding Cassette (ABC) TCDB:3.A.1.203.3, encoded by Abca1.
- atp c10h12n5o13p3 [cytosol] + h2o [cytosol] + linoleic coenzyme a [cytosol] → H+ [cytosol] + phosphate [cytosol] + adp c10h12n5o10p2 [cytosol] + linoleic coenzyme a [peroxisome]. ATP-binding Cassette (ABC) TCDB:3.A.1.203.3, encoded by Abcd1.
- H+ [peroxisome] + (s)-lactate [peroxisome] ⇌ H+ [cytosol] + (s)-lactate [cytosol]. Major Facilitator(MFS) TCDB:2.A.1.13.1, encoded by Slc16a1.
- atp c10h12n5o13p3 [cytosol] + h2o [cytosol] + 3alpha,7alpha,12alpha-trihydroxy-5beta-cholestanoate [cytosol] → H+ [cytosol] + phosphate [cytosol] + adp c10h12n5o10p2 [cytosol] + 3alpha,7alpha,12alpha-trihydroxy-5beta-cholestanoate [peroxisome]. ATP-binding Cassette (ABC) TCDB:3.A.1.203.1, encoded by Abcd3.
- atp c10h12n5o13p3 [cytosol] + h2o [cytosol] + 3alpha,7alpha-dihydroxy-5beta-cholestanate [cytosol] → H+ [cytosol] + phosphate [cytosol] + adp c10h12n5o10p2 [cytosol] + 3alpha,7alpha-dihydroxy-5beta-cholestanate [peroxisome]. ATP-binding Cassette (ABC) TCDB:3.A.1.203.1, encoded by Abcd3.
- 3-Hydroxydecanedioic acid [peroxisome] → 3-Hydroxydecanedioic acid [cytosol]. Transportof 3-Hydroxy-Sebacic Acid, Peroxisomal, no gene assigned.
- 3-Hydroxysuberic acid [peroxisome] → 3-Hydroxysuberic acid [cytosol]. Transport of 3-Hydoxy-Suberic Acid, Peroxisomal, no gene assigned.
- 25(r)tetrahca coenzyme a [cytosol] ⇌ 25(r)tetrahca coenzyme a [peroxisome]. Transport of 25(r)tetrahca coenzyme a, peroxisomal, no gene assigned.
- 3,7,24thca coenzyme a [cytosol] ⇌ 3,7,24thca coenzyme a [peroxisome]. Transport of 3,7,24thca coenzyme a, peroxisomal, no gene assigned.
- o-alkylglycerone phosphate(2-) [cytosol] ⇌ o-alkylglycerone phosphate(2-) [peroxisome]. HMR_7596, no gene assigned.
- 5,8,11,14,17-eicosapentenoic acid [cytosol] ⇌ 5,8,11,14,17-eicosapentenoic acid [peroxisome]. HMR_2575, no gene assigned.
- butyryl carnitine [peroxisome] ⇌ butyryl carnitine [cytosol]. Transport of Bytyrylcarnitine from Peroxisomes, encoded by Slc25a20.
- butanoyl-coa + l-carnitine ⇌ CoA + butyryl carnitine in the peroxisome. Esterification of Butyrylcoa to Butyrylcarnitine for Transport, encoded by Crot.
- l-carnitine + hexanoyl-coa (n-c6:0coa) ⇌ CoA + hexanoyl carnitine in the peroxisome. Esterification of Of Hexanoylcoa for Transport into Cytosol, encoded by Crot.
- hexanoyl carnitine [peroxisome] ⇌ hexanoyl carnitine [cytosol]. Transport of Hexanoylcarnitine into Cytosol, encoded by Slc25a20.
- l-carnitine [cytosol] + propionyl-carnitine [peroxisome] → l-carnitine [peroxisome] + propionyl-carnitine [cytosol]. carnitine-propcarnitine carrier, peroxisomal, no gene assigned.
- l-carnitine [peroxisome] + Malonylcarnitine [cytosol] → l-carnitine [cytosol] + Malonylcarnitine [peroxisome]. carnitine/acyl carnitine translocase, peroxisome, no gene assigned.
- l-carnitine [cytosol] + octanoyl carnitine [peroxisome] → l-carnitine [peroxisome] + octanoyl carnitine [cytosol]. carnitine/acyl carnitine translocase, peroxisome, encoded by Crot.
- l-carnitine [cytosol] + linoleyl carnitine [peroxisome] → l-carnitine [peroxisome] + linoleyl carnitine [cytosol]. carnitine/acyl carnitine translocase, peroxisome, no gene assigned.
- l-carnitine [cytosol] + c20:4 carnitine [endoplasmic reticulum] ⇌ l-carnitine [endoplasmic reticulum] + c20:4 carnitine [cytosol]. carnitine/acyl carnitine translocase, ER, no gene assigned.